One subsystem of EMBL GEMs Micrococcus luteus NCTC 2665, a genome-scale metabolic model of Micrococcus luteus NCTC 2665: 49 reactions and 39 genes.
The model file names no subsystems; reactions are grouped by the subsystem or pathway that their identifiers have in BiGG, VMH, KEGG or MetaCyc, so a group may be only a fragment of its pathway.

1. 2 Phosphoglycolate transport inout via proton symport
   H+ [extracellular space] + 2-Phosphoglycolate [extracellular space] ⇌ 2-Phosphoglycolate [cytosol] + H+ [cytosol]

2. L arabinitol transport via passive diffusion
   L Arabinitol [extracellular space] ⇌ L Arabinitol [cytosol]

3. 4 aminobenzoate extracellular to cytosol
   4-Aminobenzoate [extracellular space] ⇌ 4-Aminobenzoate [cytosol]

4. ACYSBMNt
   Acetyl-cystine-bimane [cytosol] ⇌ Acetyl-cystine-bimane [extracellular space]

5. L asparagine reversible transport via proton symport
   L-Asparagine [extracellular space] + H+ [extracellular space] ⇌ L-Asparagine [cytosol] + H+ [cytosol]

6. L aspartate reversible transport via proton symport
   L-Aspartate [extracellular space] + H+ [extracellular space] ⇌ L-Aspartate [cytosol] + H+ [cytosol]
   Genes: WP_010080436.1

7. BMNt
   Bimane [cytosol] ⇌ Bimane [extracellular space]

8. Chloride transport via proton antiport (2:1) (periplasm)
   H+ [cytosol] + 2 Chloride [extracellular space] ⇌ 2 Chloride [cytosol] + H+ [extracellular space]

9. Cobalt (Co+2) transport via diffusion (extracellular to cytoplasm)
   Co2+ [cytosol] ⇌ Co2+ [extracellular space]
   Genes: WP_010079602.1

10. Cytosine transport in via proton symport
   Cytosine [extracellular space] + H+ [extracellular space] → Cytosine [cytosol] + H+ [cytosol]

11. D-alanine transport via proton symport
   D-Alanine [extracellular space] + H+ [extracellular space] ⇌ D-Alanine [cytosol] + H+ [cytosol]
   Genes: WP_010079540.1 or WP_010080163.1

12. Iron (II) transport via ABC system
   ATP [cytosol] + H2O [cytosol] + Fe2+ [extracellular space] → ADP [cytosol] + Fe2+ [cytosol] + H+ [cytosol] + Phosphate [cytosol]
   Genes: WP_010079201.1 and WP_010079202.1 and WP_012750779.1

13. Folate transport via proton simport
   H+ [extracellular space] + Folate [extracellular space] ⇌ H+ [cytosol] + Folate [cytosol]

14. D-fructose transport in via proton symport (periplasm)
   D-Fructose [periplasm] + H+ [periplasm] → D-Fructose [cytosol] + H+ [cytosol]
   Genes: WP_010080515.1

15. Fumarate reversible transport via symport
   Fumarate [extracellular space] + H+ [extracellular space] ⇌ Fumarate [cytosol] + H+ [cytosol]
   Genes: WP_010078456.1

16. D-galacturonate transport via proton symport, reversible
   D-Galacturonate [extracellular space] + H+ [extracellular space] ⇌ D-Galacturonate [cytosol] + H+ [cytosol]
   Genes: WP_010079467.1

17. D-glucose transport via ABC system, EC 3.6.3.17
   ATP [cytosol] + H2O [cytosol] + D-Glucose [extracellular space] → ADP [cytosol] + D-Glucose [cytosol] + H+ [cytosol] + Phosphate [cytosol]
   Genes: CU069_RS02165 and WP_010079370.1 and WP_010079371.1

18. D-glucuronate transport via proton symport, reversible
   D-Glucuronate [extracellular space] + H+ [extracellular space] ⇌ D-Glucuronate [cytosol] + H+ [cytosol]
   Genes: WP_010079467.1

19. L-glutamine transport via ABC system, EC 3.6.3.21
   ATP [cytosol] + H2O [cytosol] + L-Glutamine [extracellular space] → ADP [cytosol] + L-Glutamine [cytosol] + H+ [cytosol] + Phosphate [cytosol]
   Genes: WP_010080237.1 and WP_010080546.1 and WP_010080547.1 and WP_012751008.1

20. L glutamate transport via proton symport  reversible
   L-Glutamate [extracellular space] + H+ [extracellular space] ⇌ L-Glutamate [cytosol] + H+ [cytosol]
   Genes: WP_010080436.1

21. Glycine betaine transport via proton symport, reversible
   Glycine betaine [extracellular space] + H+ [extracellular space] ⇌ Glycine betaine [cytosol] + H+ [cytosol]
   Genes: WP_010078736.1 or WP_010079613.1

22. Glycerol transport via uniport (facilitated diffusion)
   Glycerol [extracellular space] → Glycerol [cytosol]
   Genes: WP_010079813.1

23. Hexadecanoate transport via proton symport
   H+ [periplasm] + Hexadecanoate (n-C16:0) [periplasm] → H+ [cytosol] + Hexadecanoate (n-C16:0) [cytosol]
   Genes: WP_010079663.1

24. L histidine reversible transport via proton symport
   H+ [extracellular space] + L-Histidine [extracellular space] ⇌ H+ [cytosol] + L-Histidine [cytosol]
   Genes: WP_010078580.1

25. L isoleucine reversible transport via proton symport
   H+ [extracellular space] + L-Isoleucine [extracellular space] ⇌ H+ [cytosol] + L-Isoleucine [cytosol]
   Genes: WP_010080576.1

26. L leucine reversible transport via proton symport
   H+ [extracellular space] + L-Leucine [extracellular space] ⇌ H+ [cytosol] + L-Leucine [cytosol]
   Genes: WP_010080576.1

27. L malate reversible transport via proton symport
   H+ [extracellular space] + L-Malate [extracellular space] ⇌ H+ [cytosol] + L-Malate [cytosol]
   Genes: WP_010078456.1

28. Maltose transport via ABC system, EC 3.6.3.19
   ATP [cytosol] + H2O [cytosol] + Maltose [extracellular space] → ADP [cytosol] + H+ [cytosol] + Maltose [cytosol] + Phosphate [cytosol]
   Genes: CU069_RS02165 and WP_010079370.1 and WP_010079371.1

29. MALTHPabc
   ATP [cytosol] + H2O [cytosol] + Maltoheptaose [extracellular space] → ADP [cytosol] + H+ [cytosol] + Maltoheptaose [cytosol] + Phosphate [cytosol]
   Genes: CU069_RS02165 and WP_010079370.1 and WP_010079371.1

30. L-methionine transport via ABC system
   ATP [cytosol] + H2O [cytosol] + L-Methionine [extracellular space] → ADP [cytosol] + H+ [cytosol] + L-Methionine [cytosol] + Phosphate [cytosol]
   Genes: WP_010078798.1 and WP_010078799.1 and WP_012750857.1

31. Magnesium transport in/out via permease (no H+)
   Magnesium [extracellular space] → Magnesium [cytosol]
   Genes: WP_010079602.1 or WP_010080556.1

32. Manganese transport in via proton symport
   H+ [extracellular space] + Mn2+ [extracellular space] → H+ [cytosol] + Mn2+ [cytosol]
   Genes: WP_010079620.1

33. Nickel transport via ABC system, EC 3.6.3.24
   ATP [cytosol] + H2O [cytosol] + Nickel [extracellular space] → ADP [cytosol] + H+ [cytosol] + Nickel [cytosol] + Phosphate [cytosol]
   Genes: WP_010079473.1

34. Nitrite transport in via proton symport, reversible
   H+ [extracellular space] + Nitrite [extracellular space] ⇌ H+ [cytosol] + Nitrite [cytosol]

35. Nitrate transport in via proton symport
   Nitrate [cytosol] + H+ [extracellular space] → H+ [cytosol] + Nitrate [extracellular space]

36. Phosphate transport via ABC system, EC 3.6.3.27
   ATP [cytosol] + H2O [cytosol] + Phosphate [extracellular space] → ADP [cytosol] + H+ [cytosol] + 2 Phosphate [cytosol]
   Genes: WP_010079635.1

37. D-ribose transport via ABC system, EC 3.6.3.17
   ATP [cytosol] + H2O [cytosol] + D-Ribose [extracellular space] → ADP [cytosol] + H+ [cytosol] + Phosphate [cytosol] + D-Ribose [cytosol]
   Genes: CU069_RS02165 and WP_010079370.1 and WP_010079371.1

38. SKMt2
   H+ [extracellular space] + Shikimate [extracellular space] ⇌ H+ [cytosol] + Shikimate [cytosol]
   Genes: WP_010079267.1

39. Sulfate transport in via proton symport
   H+ [extracellular space] + Sulfate [extracellular space] → H+ [cytosol] + Sulfate [cytosol]
   Genes: WP_010079959.1

40. Taurine transport via ABC system, EC 3.6.3.36
   ATP [cytosol] + H2O [cytosol] + Taurine [extracellular space] → ADP [cytosol] + H+ [cytosol] + Phosphate [cytosol] + Taurine [cytosol]

41. L threonine reversible transport via proton symport
   H+ [extracellular space] + L-Threonine [extracellular space] ⇌ H+ [cytosol] + L-Threonine [cytosol]
   Genes: WP_010079426.1

42. Trehalose  transport via ABC system
   ATP [cytosol] + H2O [cytosol] + Trehalose [extracellular space] → ADP [cytosol] + H+ [cytosol] + Phosphate [cytosol] + Trehalose [cytosol]
   Genes: CU069_RS02165 and WP_010079370.1 and WP_010079371.1

43. Uracil transport in via proton symport
   H+ [extracellular space] + Uracil [extracellular space] → H+ [cytosol] + Uracil [cytosol]
   Genes: WP_010079703.1

44. L valine reversible transport via proton symport
   H+ [extracellular space] + L-Valine [extracellular space] ⇌ H+ [cytosol] + L-Valine [cytosol]
   Genes: WP_010080576.1

45. Xanthine transport in via proton symport
   H+ [extracellular space] + Xanthine [extracellular space] → H+ [cytosol] + Xanthine [cytosol]

46. Copper transport via ABC system, EC 3.6.3.4
   ATP [cytosol] + H2O [cytosol] + Cu2+ [extracellular space] → ADP [cytosol] + Cu2+ [cytosol] + H+ [cytosol] + Phosphate [cytosol]
   Genes: WP_010079979.1

47. Copper export via ATPase, EC 3.6.3.4
   ATP [cytosol] + Cu2+ [cytosol] + H2O [cytosol] → ADP [cytosol] + H+ [cytosol] + Phosphate [cytosol] + Cu2+ [extracellular space]
   Genes: WP_002854303.1 or WP_010079979.1 or WP_010080268.1

48. NAKtr
   Potassium [cytosol] + Sodium [extracellular space] → Sodium [cytosol] + Potassium [extracellular space]
   Genes: WP_010080208.1

49. Zinc transport out via antiport
   Zinc [cytosol] + H+ [extracellular space] + Potassium [extracellular space] → H+ [cytosol] + Potassium [cytosol] + Zinc [extracellular space]
   Genes: WP_010078472.1

Genes: WP_010080436.1, WP_010079602.1, WP_010079979.1, WP_002854303.1, WP_010080268.1, WP_010079540.1, WP_010080163.1, WP_010079201.1, WP_010079202.1, WP_012750779.1, WP_010080515.1, WP_010078456.1, WP_010079467.1, CU069_RS02165, WP_010079370.1, WP_010079371.1, WP_010080237.1, WP_010080546.1, WP_010080547.1, WP_012751008.1, WP_010078736.1, WP_010079613.1, WP_010079813.1, WP_010079663.1, WP_010078580.1, WP_010080576.1, WP_010078798.1, WP_010078799.1, WP_012750857.1, WP_010080556.1, WP_010079620.1, WP_010080208.1, WP_010079473.1, WP_010079635.1, WP_010079267.1, WP_010079959.1, WP_010079426.1, WP_010079703.1, WP_010078472.1

Subsystem: Transport